Path2Models BMID000000141410: Reactions with no subsystem (part 3 of 3)
Organism: Streptococcus mitis (strain B6)
411 reactions and 195 genes.

290. MNXR62565_i, EC 3.2.1.-
   starch + H2O <-> D-glucopyranose + linear maltodextrin + beta-maltose  (intracellular)
   Genes: MetaCyc_GC91_727_MONOMER

291. MNXR61672_i, EC 3.2.1.1
   starch + H2O <-> glucose + beta-maltose  (intracellular)
   Genes: MetaCyc_GC91_727_MONOMER

292. MNXR39733_i
   beta-D-glucose + alpha-maltoheptaose <-> alpha-maltohexaose + beta-maltose  (intracellular)
   Genes: MetaCyc_GC91_1880_MONOMER

293. MNXR61734_i, EC 3.2.1.1, 3.2.1.98
   H2O + alpha-D-glucose <-> alpha-maltohexaose + alpha-D-glucose  (intracellular)
   Genes: MetaCyc_GC91_727_MONOMER

294. MNXR61970_i, EC 2.4.1.18
   alpha-D-glucose <-> glycogen  (intracellular)
   Genes: MetaCyc_GC91_1780_MONOMER

295. MNXR22897_i, EC 2.4.1.18
   glycogen <-> a glucosylated glycogenin  (intracellular)
   Genes: MetaCyc_GC91_1780_MONOMER

296. MNXR37145_i, EC 2.4.1.1
   alpha-maltotetraose + alpha-D-glucose 1-phosphate(2-) <-> glycogen + phosphate  (intracellular)
   Genes: MetaCyc_GC91_1881_MONOMER

297. MNXR61973_i, EC 2.4.1.1
   limit dextrin + alpha-D-glucose 1-phosphate(2-) <-> glycogen + phosphate  (intracellular)
   Genes: MetaCyc_GC91_1881_MONOMER

298. MNXR61869_i, EC 3.2.1.1
   H2O + alpha-D-glucose <-> alpha-maltopentaose + alpha-D-glucose  (intracellular)
   Genes: MetaCyc_GC91_727_MONOMER

299. MNXR22483_i, EC 2.4.1.25
   a long-linear glucan + alpha-D-glucose <-> a short glucan  (intracellular)
   Genes: MetaCyc_GC91_1880_MONOMER

300. MNXR22480_i, EC 3.2.1.1
   H2O + a long-linear glucan <-> a short glucan  (intracellular)
   Genes: MetaCyc_GC91_727_MONOMER

301. MNXR63885_i, EC 2.4.1.1
   phosphate + alpha-D-glucose <-> alpha-D-glucose 1-phosphate(2-) + alpha-D-glucose  (intracellular)
   Genes: MetaCyc_GC91_1881_MONOMER

302. MNXR61972_i, EC 2.4.1.21
   ADP + alpha-D-glucose <-> ADP-D-glucose + alpha-D-glucose  (intracellular)
   Genes: MetaCyc_GC91_1779_MONOMER

303. MNXR63373_i, EC 2.4.1.18
   alpha-D-glucose <-> starch  (intracellular)
   Genes: MetaCyc_GC91_1780_MONOMER

304. MNXR22478_i, EC 3.2.1.1
   starch + H2O <-> a large-branched glucan  (intracellular)
   Genes: MetaCyc_GC91_727_MONOMER

305. MNXR22479_i, EC 3.2.1.41
   a large-branched glucan + H2O <-> a long-linear glucan  (intracellular)
   Genes: MetaCyc_GC91_1424_MONOMER or MetaCyc_GC91_2027_MONOMER

306. MNXR37629_i, EC 2.4.1.1
   a long-linear glucan + phosphate <-> a long-linear glucan + alpha-D-glucose 1-phosphate(2-)  (intracellular)
   Genes: MetaCyc_GC91_1881_MONOMER

307. MNXR37560_i, EC 2.4.1.1
   a linear malto-oligosaccharide + phosphate <-> a linear malto-oligosaccharide + alpha-D-glucose 1-phosphate(2-)  (intracellular)
   Genes: MetaCyc_GC91_1881_MONOMER

308. D-Glucose-1-phosphate phosphohydrolase, EC 3.1.3.10
   H2O + alpha-D-glucose 1-phosphate(2-) <-> D-glucopyranose + phosphate  (intracellular)

309. MNXR62592_i, EC 2.4.1.25
   alpha-maltotriose + glucan <-> D-glucopyranose + glucan  (intracellular)
   Genes: MetaCyc_GC91_1880_MONOMER

310. MNXR59098_i, EC 3.2.1.135, 3.2.1.41, 3.2.1.54
   H2O + pullulans <-> alpha-maltotriose  (intracellular)
   Genes: MetaCyc_GC91_1424_MONOMER or MetaCyc_GC91_2027_MONOMER

311. MNXR62124_i
   (S)-4,5-dihydroxypentane-2,3-dione <-> (2R,4S)-2-methyl-2,4-dihydroxydihydrofuran-3-one  (intracellular)

312. MNXR62125_i
   H2O + (2R,4S)-2-methyl-2,4-dihydroxydihydrofuran-3-one <-> (2R,4S)-2-methyltetrahydrofuran-2,3,3,4-tetrol  (intracellular)

313. MNXR62354_i, EC 2.4.1.227
   H(+) + N-acetylmuramoyl-L-alanyl-D-glutamyl-L-lysyl-D-alanine-diphosphoundecaprenyl-N-acetylglucosamine + UDP <-> N-acetylmuramoyl-L-alanyl-γ-D-glutamyl-L-lysyl- D-alanyl-diphosphoundecaprenol + UDP-N-acetyl-alpha-D-glucosamine(2-)  (intracellular)
   Genes: MetaCyc_GC91_1912_MONOMER

314. MNXR37391_i, EC 2.7.8.13
   ditrans,octacis-undecaprenyl phosphate + UDP-N-acetylmuramoyl-L-alanyl-γ-D-glutamyl-L-lysyl-D-alanine <-> N-acetylmuramoyl-L-alanyl-γ-D-glutamyl-L-lysyl- D-alanyl-diphosphoundecaprenol + UMP(2-)  (intracellular)
   Genes: MetaCyc_GC91_1900_MONOMER

315. MNXR36198_i, EC 2.7.8.13
   UDP-N-acetylmuramoyl-L-alanyl-gamma-D-glutamyl-L-lysyl-D-alanyl-D-alanine(3-) + ditrans,octacis-undecaprenyl phosphate <-> undecaprenyldiphosphonato-N-acetylmuramoyl-L-alanyl-D-gamma-glutamyl-L-lysyl-D-alanyl-D-alanine + UMP(2-)  (intracellular)
   Genes: MetaCyc_GC91_1900_MONOMER

316. MNXR62269_i, EC 2.7.8.-
   UDP-N-acetylmuramoyl-L-alanyl-D-glutamyl-6-carboxy-L-lysyl-D-alanyl-D-alanine + trans,octacis-decaprenyl phosphate <-> N-acetylmuramoyl-pentapeptide-diphospho-decaprenol + UMP(2-)  (intracellular)
   Genes: MetaCyc_GC91_1900_MONOMER

317. MNXR62270_i, EC 2.4.1.227
   H(+) + N-acetylglucosamine--N-acetylmuramyl-(pentapeptide) pyrophosphoryl-decaprenol + UDP <-> N-acetylmuramoyl-pentapeptide-diphospho-decaprenol + UDP-N-acetyl-alpha-D-glucosamine(2-)  (intracellular)
   Genes: MetaCyc_GC91_1912_MONOMER

318. MNXR21182_i
   4 H2O + 2 a peptidoglycan dimer (mycobacteria) <-> H(+) + a peptidoglycan with D,D cross-links (mycobacteria) + 4 D-alanine zwitterion + ω, mono-trans,octa-cis-decaprenyl diphosphate  (intracellular)
   Genes: MetaCyc_GC91_1948_MONOMER

319. MNXR21372_i, EC 2.4.1.-
   H(+) + ω, mono-trans,octa-cis-decaprenyl diphosphate + a peptidoglycan dimer (mycobacteria) <-> 2 N-acetylglucosamine--N-acetylmuramyl-(pentapeptide) pyrophosphoryl-decaprenol  (intracellular)
   Genes: MetaCyc_GC91_1950_MONOMER

320. MNXR21181_i
   4 H2O + 2 a peptidoglycan dimer (mycobacteria) <-> H(+) + a peptidoglycan with L,D cross-links (mycobacteria) + 4 D-alanine zwitterion + ω, mono-trans,octa-cis-decaprenyl diphosphate  (intracellular)

321. MNXR35070_i, EC 3.4.17.14
   D-alanine zwitterion + UDP-N-acetylmuramoyl-L-alanyl-γ-D-glutamyl-L-lysyl-D-alanine <-> UDP-N-acetylmuramoyl-L-alanyl-gamma-D-glutamyl-L-lysyl-D-alanyl-D-alanine(3-) + H2O  (intracellular)

322. MNXR26369_i, EC 6.3.2.10
   H(+) + UDP-N-acetylmuramoyl-L-alanyl-gamma-D-glutamyl-L-lysyl-D-alanyl-D-alanine(3-) + ADP + phosphate <-> ATP + D-alanyl-D-alanine + UDP-N-acetylmuramoyl-L-alanyl-D-gamma-glutamyl-L-lysine(3-)  (intracellular)
   Genes: MetaCyc_GC91_1911_MONOMER

323. MNXR62358_i, EC 3.4.16.4
   H(+) + a peptidoglycan with D,D cross-link (E. faecium) + 4 D-alanine zwitterion + Undecaprenyl diphosphate <-> 2 a peptidoglycan dimer (E. faeciums) + 3 H2O  (intracellular)
   Genes: MetaCyc_GC91_1952_MONOMER

324. MNXR62357_i, EC 2.4.1.129
   H(+) + a peptidoglycan dimer (E. faeciums) + Undecaprenyl diphosphate <-> 2 N-acetylmuramoyl-L-alanyl-D-isoglutaminyl-N-(β-D-asparaginyl)-L-lysyl-D-alanyl-D-alanine-diphosphoundecaprenyl-N-acetylglucosamine  (intracellular)
   Genes: MetaCyc_GC91_1950_MONOMER

325. MNXR62348_i, EC 3.4.16.4
   a peptidoglycan dimer (meso-diaminopimelate containing) + 2 H2O <-> a peptidoglycan with D,D cross-links (meso-diaminopimelate containing) + 2 D-alanine zwitterion + Undecaprenyl diphosphate  (intracellular)
   Genes: MetaCyc_GC91_1952_MONOMER

326. MNXR62356_i, EC 3.4.16.-
   H(+) + a peptidoglycan tetramer with L,D cross-links (L-lys-D-Asn-L-Lys) + 4 D-alanine zwitterion + Undecaprenyl diphosphate <-> 2 a peptidoglycan dimer (tetrapeptide) + 3 H2O  (intracellular)

327. MNXR62278_i, EC 3.4.16.4
   H(+) + a peptidoglycan with D,D cross-link (S. aureus) + 4 D-alanine zwitterion + Undecaprenyl diphosphate <-> 2 a peptidoglycan dimer (S. aureus) + 3 H2O  (intracellular)
   Genes: MetaCyc_GC91_1952_MONOMER

328. MNXR62347_i, EC 2.4.1.129
   H(+) + a peptidoglycan dimer (S. aureus) + Undecaprenyl diphosphate <-> 2 undecaprenyldiphospho-N-acetyl-(N-acetylglucosaminyl)muramoyl-L-alanyl-D-isoglutaminyl-(glycyl)5-L-lysyl-D-alanyl-D-alanine  (intracellular)
   Genes: MetaCyc_GC91_1950_MONOMER

329. MNXR19851_i, EC 3.4.16.4
   D-alanine zwitterion + a N-acetylglucosamine--N-acetylmuramyl-(tetrapeptide) pyrophosphoryl-undecaprenol <-> a lipid II + H2O  (intracellular)
   Genes: MetaCyc_GC91_1952_MONOMER

330. MNXR61525_i, EC 2.4.1.129
   undecaprenyldiphosphonato-N-acetyl-(N-acetylglucosaminyl)muramoyl-L-alanyl-gamma-D-glutamyl-L-lysyl-D-alanyl-D-alanine + peptidoglycan <-> peptidoglycan + Undecaprenyl diphosphate  (intracellular)
   Genes: MetaCyc_GC91_1950_MONOMER

331. MNXR61806_i, EC 3.4.24.32, 3.5.1.28
   H2O + peptidoglycan <-> N-acetylmuramate + a peptide  (intracellular)
   Genes: MetaCyc_GC91_1874_MONOMER

332. MNXR61742_i, EC 3.4.11.15, 3.4.11.20, 3.4.11.21, 3.4.11.3, 3.4.11.6, 3.4.18.1, 3.4.21.-, 3.4.21.1, 3.4.21.10, 3.4.21.100, 3.4.21.102, 3.4.21.103, 3.4.21.106, 3.4.21.107, 3.4.21.108, 3.4.21.109, 3.4.21.112, 3.4.21.117, 3.4.21.118, 3.4.21.12, 3.4.21.19, 3.4.21.2, 3.4.21.20, 3.4.21.25, 3.4.21.26, 3.4.21.3, 3.4.21.34, 3.4.21.35, 3.4.21.36, 3.4.21.37, 3.4.21.39, 3.4.21.4, 3.4.21.48, 3.4.21.49, 3.4.21.50, 3.4.21.53, 3.4.21.57, 3.4.21.59, 3.4.21.61, 3.4.21.62, 3.4.21.63, 3.4.21.64, 3.4.21.65, 3.4.21.66, 3.4.21.67, 3.4.21.70, 3.4.21.71, 3.4.21.76, 3.4.21.78, 3.4.21.79, 3.4.21.80, 3.4.21.81, 3.4.21.82, 3.4.21.90, 3.4.21.91, 3.4.21.92, 3.4.21.93, 3.4.21.94, 3.4.21.96, 3.4.21.97, 3.4.21.99, 3.4.22.1, 3.4.22.10, 3.4.22.15, 3.4.22.16, 3.4.22.2, 3.4.22.25, 3.4.22.27, 3.4.22.3, 3.4.22.30, 3.4.22.31, 3.4.22.32, 3.4.22.33, 3.4.22.34, 3.4.22.35, 3.4.22.37, 3.4.22.38, 3.4.22.39, 3.4.22.41, 3.4.22.42, 3.4.22.43, 3.4.22.44, 3.4.22.46, 3.4.22.47, 3.4.22.48, 3.4.22.50, 3.4.22.51, 3.4.22.52, 3.4.22.6, 3.4.22.67, 3.4.22.7, 3.4.22.8, 3.4.23.1, 3.4.23.12, 3.4.23.16, 3.4.23.18, 3.4.23.19, 3.4.23.2, 3.4.23.20, 3.4.23.21, 3.4.23.22, 3.4.23.23, 3.4.23.24, 3.4.23.25, 3.4.23.26, 3.4.23.28, 3.4.23.29, 3.4.23.3, 3.4.23.30, 3.4.23.31, 3.4.23.32, 3.4.23.34, 3.4.23.40, 3.4.23.41, 3.4.23.42, 3.4.23.44, 3.4.23.47, 3.4.23.49, 3.4.23.5, 3.4.24.1, 3.4.24.11, 3.4.24.12, 3.4.24.15, 3.4.24.17, 3.4.24.18, 3.4.24.20, 3.4.24.21, 3.4.24.22, 3.4.24.23, 3.4.24.24, 3.4.24.25, 3.4.24.26, 3.4.24.27, 3.4.24.28, 3.4.24.29, 3.4.24.30, 3.4.24.31, 3.4.24.33, 3.4.24.34, 3.4.24.35, 3.4.24.36, 3.4.24.37, 3.4.24.38, 3.4.24.39, 3.4.24.40, 3.4.24.41, 3.4.24.42, 3.4.24.43, 3.4.24.44, 3.4.24.45, 3.4.24.46, 3.4.24.47, 3.4.24.48, 3.4.24.49, 3.4.24.50, 3.4.24.51, 3.4.24.52, 3.4.24.53, 3.4.24.54, 3.4.24.6, 3.4.24.60, 3.4.24.61, 3.4.24.62, 3.4.24.63, 3.4.24.65, 3.4.24.66, 3.4.24.67, 3.4.24.69, 3.4.24.72, 3.4.24.73, 3.4.24.74, 3.4.24.78, 3.4.24.81, 3.4.24.83, 3.4.24.85, 3.4.25.1, 5.3.4.1
   protein polypeptide chain <-> a peptide  (intracellular)
   Genes: MetaCyc_GC91_915_MONOMER or MetaCyc_GC91_1100_MONOMER or MetaCyc_GC91_1654_MONOMER or MetaCyc_GC91_1655_MONOMER or MetaCyc_GC91_1656_MONOMER or MetaCyc_GC91_1825_MONOMER or MetaCyc_GC91_1657_MONOMER

333. MNXR61739_i, EC 3.4.11.1, 3.4.11.14, 3.4.11.16, 3.4.11.9, 3.4.16.5, 3.4.17.1, 3.4.17.18, 3.4.17.19
   H2O + a peptide <-> an L-amino acid + a peptide  (intracellular)
   Genes: MetaCyc_GC91_1963_MONOMER

334. MNXR36926_i, EC 3.4.13.9
   L-proline + an L-amino acid <-> a dipeptide with proline at carboxy terminal + H2O  (intracellular)
   Genes: MetaCyc_GC91_1964_MONOMER

335. MNXR61746_i, EC 3.4.11.4
   H2O + tripeptide <-> an L-amino acid + dipeptide  (intracellular)
   Genes: MetaCyc_GC91_1966_MONOMER

336. MNXR61786_i, EC 3.4.21.89
   H2O + a peptide with a leader sequence <-> a leader sequence + a peptide  (intracellular)
   Genes: MetaCyc_GC91_1358_MONOMER

337. MNXR61748_i, EC 3.4.11.7
   a peptide + L-glutamate <-> a L-glutamyl peptide + H2O  (intracellular)
   Genes: MetaCyc_GC91_1959_MONOMER

338. MNXR61767_i, EC 3.4.19.3, 3.4.19.6
   H2O + a 5-oxoprolyl-peptide <-> a peptide + 5-oxo-L-prolinate  (intracellular)
   Genes: MetaCyc_GC91_1956_MONOMER

339. MNXR63920_i, EC 2.4.1.129
   H(+) + a peptidoglycan dimer (meso-diaminopimelate containing) + Undecaprenyl diphosphate <-> 2 N-acetylmuramoyl-L-alanyl-D-glutamyl-meso-2,6-diaminopimelyl-D-alanyl-D-alanine-diphosphoundecaprenyl-N-acetylglucosamine  (intracellular)
   Genes: MetaCyc_GC91_1950_MONOMER

340. MNXR63871_i
   ADP + single-stranded DNA + phosphate <-> a supercoiled duplex DNA + ATP  (intracellular)
   Genes: MetaCyc_GC91_1710_MONOMER or MetaCyc_GC91_1957_MONOMER

341. MNXR49336_i, EC 5.2.1.8
   peptidylproline (ω = 180) <-> peptidylproline (ω = 0)  (intracellular)
   Genes: MetaCyc_GC91_1360_MONOMER or MetaCyc_GC91_2011_MONOMER or MetaCyc_GC91_769_MONOMER

342. MNXR2272_i
   H2O + (6R)-5,10-methenyltetrahydrofolate <-> H(+) + (6S)-5-formyltetrahydrofolate(2-)  (intracellular)

343. MNXR2316_i, EC 6.3.3.2
   (6R)-5,10-methenyltetrahydrofolate + ADP + phosphate <-> (6S)-5-formyltetrahydrofolate(2-) + ATP  (intracellular)
   Genes: MetaCyc_GC91_355_MONOMER

344. fluoroacetaldehyde:L-threonine aldehydetransferase, EC 2.2.1.8
   4-fluoro-L-threonine zwitterion + acetaldehyde <-> L-threonine zwitterion + fluoroacetaldehyde  (intracellular)

345. MNXR23438_i
   H2O + 7H-purine <-> 2 H(+) + 8-hydroxypurine  (intracellular)

346. MNXR23439_i
   H2O + 8-hydroxypurine <-> 6,8-dihydroxypurine  (intracellular)

347. MNXR23436_i
   H2O + hypoxanthine <-> 6,8-dihydroxypurine  (intracellular)

348. MNXR63612_i
   H2O + 6,8-dihydroxypurine <-> 4 H(+) + urate  (intracellular)

349. MNXR61712_i, EC 3.2.1.52
   an N-acetyl-β-D-hexosaminide + H2O <-> an N-acetyl-β-D-hexosamine + A  (intracellular)
   Genes: MetaCyc_GC91_1196_MONOMER

350. MNXR24139_i, EC 3.2.2.23
   an AP(apurinic or apyrimidinic) site created by glycosylic bond cleavage <-> a damaged DNA (purine or pyrimidine)  (intracellular)
   Genes: MetaCyc_GC91_851_MONOMER

351. MNXR9196_i, EC 5.4.99.19
   a 16S rRNA pseudouridine516 <-> a 16S rRNA uridine516  (intracellular)
   Genes: MetaCyc_GC91_2139_MONOMER or MetaCyc_GC91_2140_MONOMER or MetaCyc_GC91_2141_MONOMER

352. MNXR63914_i, EC 3.2.1.-
   alpha-lactose <-> beta-(1->6)-galactobiose  (intracellular)
   Genes: MetaCyc_GC91_1610_MONOMER or MetaCyc_GC91_1611_MONOMER

353. MNXR20028_i, EC 4.2.99.18
   a 3'-terminal unsaturated sugar + a 5'-phosphopolynucleotide <-> a DNA containing abasic site  (intracellular)
   Genes: MetaCyc_GC91_1932_MONOMER

354. MNXR61873_i, EC 3.1.1.29
   H2O + N-substituted aminoacyl-tRNA <-> an N-substituted amino acid + polynucleotide  (intracellular)
   Genes: MetaCyc_GC91_2019_MONOMER

355. MNXR63853_i
   polynucleotide <-> tRNA containing 5,6-dihydrouridine  (intracellular)
   Genes: MetaCyc_GC91_1532_MONOMER

356. MNXR22116_i, EC 3.2.1.23
   H2O + XXLG xyloglucan oligosaccharide <-> beta-D-galactose + XXXG xyloglucan oligosaccharide  (intracellular)
   Genes: MetaCyc_GC91_1610_MONOMER or MetaCyc_GC91_1611_MONOMER

357. MNXR22117_i, EC 3.2.1.23
   H2O + XLXG xyloglucan oligosaccharide <-> beta-D-galactose + XXXG xyloglucan oligosaccharide  (intracellular)
   Genes: MetaCyc_GC91_1610_MONOMER or MetaCyc_GC91_1611_MONOMER

358. MNXR22118_i, EC 3.2.1.23
   2 H2O + XLLG xyloglucan oligosaccharide <-> 2 beta-D-galactose + XXXG xyloglucan oligosaccharide  (intracellular)
   Genes: MetaCyc_GC91_1610_MONOMER or MetaCyc_GC91_1611_MONOMER

359. MNXR61892_i, EC 3.2.1.108, 3.2.1.23
   H2O + alpha-lactose <-> beta-D-glucose + beta-D-galactose  (intracellular)
   Genes: MetaCyc_GC91_1610_MONOMER or MetaCyc_GC91_1611_MONOMER

360. cellobiose glucohydrolase, EC 3.2.1.108, 3.2.1.21, 3.2.1.74
   2 beta-D-glucose <-> beta-cellobiose + H2O  (intracellular)
   Genes: MetaCyc_GC91_1426_MONOMER or MetaCyc_GC91_1803_MONOMER

361. MNXR49061_i, EC 3.2.1.21
   beta-D-glucose + a non glucosylated glucose acceptor <-> beta-D-glucoside + H2O  (intracellular)
   Genes: MetaCyc_GC91_1426_MONOMER or MetaCyc_GC91_1803_MONOMER

362. MNXR23025_i, EC 3.2.1.21
   H2O + cis-beta-D-glucosyl-2-hydroxycinnamate <-> beta-D-glucose + cis-2-coumarate  (intracellular)
   Genes: MetaCyc_GC91_1426_MONOMER or MetaCyc_GC91_1803_MONOMER

363. 3-Ketolactose galactohydrolase, EC 3.2.1.23
   H2O + 3'-ketolactose <-> beta-D-glucose + 3-keto-beta-D-galactose  (intracellular)
   Genes: MetaCyc_GC91_1610_MONOMER or MetaCyc_GC91_1611_MONOMER

364. MNXR61701_i, EC 3.2.1.23
   H2O + a beta-D-galactoside <-> beta-D-galactose + a non galactosylated galactose acceptor  (intracellular)
   Genes: MetaCyc_GC91_1610_MONOMER or MetaCyc_GC91_1611_MONOMER

365. MNXR8754_i, EC 5.1.3.3, 5.1.3.-
   beta-D-galactose <-> alpha-D-galactose  (intracellular)

366. MNXR20373_i, EC 2.7.1.6
   H(+) + alpha-D-galactose 1-phosphate(2-) + ADP <-> ATP + alpha-D-galactose  (intracellular)
   Genes: MetaCyc_GC91_1765_MONOMER

367. MNXR22734_i, EC 6.3.4.3
   ADP + an N10-formyl-tetrahydrofolate + phosphate <-> a tetrahydrofolate-glutamate + ATP + formate  (intracellular)
   Genes: MetaCyc_GC91_1743_MONOMER

368. glycinamide ribonucleotide transformylase, EC 2.1.2.-
   H(+) + N(2)-formyl-N(1)-(5-phospho-D-ribosyl)glycinamide(2-) + ADP + phosphate <-> ATP + formate + N(1)-(5-phospho-D-ribosyl)glycinamide(1-)  (intracellular)
   Genes: MetaCyc_GC91_2038_MONOMER

369. GTP 7,8-8,9-dihydrolase, EC 3.5.4.16
   H2O + GTP <-> H(+) + formate + 7,8-dihydroneopterin 3'-triphosphate(4-)  (intracellular)
   Genes: MetaCyc_GC91_2169_MONOMER

370. Formyl-L-methionyl peptide amidohydrolase, EC 3.5.1.88
   H2O + formyl-L-methionyl peptide <-> H(+) + formate + methionyl peptide  (intracellular)
   Genes: MetaCyc_GC91_1086_MONOMER

371. MNXR21667_i, EC 2.4.2.1
   5'-chloro-5'-deoxyadenosine + phosphate <-> 5-chloro-5-deoxyribose 1-phosphate + adenine  (intracellular)
   Genes: MetaCyc_GC91_1697_MONOMER or MetaCyc_GC91_1992_MONOMER

372. MNXR21687_i, EC 2.4.2.1
   5'-deoxy-5'-fluoroadenosine + phosphate <-> 5-fluoro-5-deoxy-D-ribose-1-phosphate + adenine  (intracellular)
   Genes: MetaCyc_GC91_1697_MONOMER or MetaCyc_GC91_1992_MONOMER

373. MNXR444_i, EC 4.2.1.3
   H2O + cis-aconitate(3-) <-> D-threo-isocitrate(3-)  (intracellular)

374. MNXR36124_i, EC 3.4.11.2
   S-alkyl-L-cysteine + glycine <-> a [Cys-Gly]-S-conjugate + H2O  (intracellular)
   Genes: MetaCyc_GC91_1962_MONOMER

375. MNXR24432_i, EC 3.1.3.12
   alpha,alpha'-trehalose 6-mycolate + phosphate <-> 6-O-mycolyl-trehalose-6-phosphate + H2O  (intracellular)

376. MNXR24570_i
   6-O-mycolyl-trehalose-6-phosphate + D-mannopyranosyl-1-phosphoheptaprenol <-> 6-O-mycolyl-β-D-mannopyranosyl-1-phosphoheptaprenol + alpha,alpha-trehalose 6-phosphate(2-)  (intracellular)

377. MNXR24574_i
   6-O-trans-keto-mycolyl-β-D-mannopyranosyl-1-phosphoheptaprenol + alpha,alpha-trehalose 6-phosphate(2-) <-> 6-O-trans-keto-mycolyl-trehalose-6-phosphate + D-mannopyranosyl-1-phosphoheptaprenol  (intracellular)

378. MNXR24436_i, EC 3.1.3.12
   trehalose-trans-keto-mono-mycolate + phosphate <-> 6-O-trans-keto-mycolyl-trehalose-6-phosphate + H2O  (intracellular)

379. MNXR24573_i
   6-O-cis-keto-mycolyl-β-D-mannopyranosyl-1-phosphoheptaprenol + alpha,alpha-trehalose 6-phosphate(2-) <-> 6-O-cis-keto-mycolyl-trehalose-6-phosphate + D-mannopyranosyl-1-phosphoheptaprenol  (intracellular)

380. MNXR24435_i, EC 3.1.3.12
   trehalose-cis-keto-mono-mycolate + phosphate <-> 6-O-cis-keto-mycolyl-trehalose-6-phosphate + H2O  (intracellular)

381. MNXR24572_i
   6-O-trans-methoxy-mycolyl-β-D-mannopyranosyl-1-phosphoheptaprenol + alpha,alpha-trehalose 6-phosphate(2-) <-> 6-O-trans-methoxy-mycolyl-trehalose-6-phosphate + D-mannopyranosyl-1-phosphoheptaprenol  (intracellular)

382. MNXR24434_i, EC 3.1.3.12
   trehalose-trans-methoxy-mono-mycolate + phosphate <-> 6-O-trans-methoxy-mycolyl-trehalose-6-phosphate + H2O  (intracellular)

383. MNXR24571_i
   6-O-cis-methoxy-mycolyl-β-D-mannopyranosyl-1-phosphoheptaprenol + alpha,alpha-trehalose 6-phosphate(2-) <-> 6-O-cis-methoxy-mycolyl-trehalose-6-phosphate + D-mannopyranosyl-1-phosphoheptaprenol  (intracellular)

384. MNXR24433_i, EC 3.1.3.12
   trehalose-cis-methoxy-mono-mycolate + phosphate <-> 6-O-cis-methoxy-mycolyl-trehalose-6-phosphate + H2O  (intracellular)

385. MNXR20475_i, EC 2.7.1.95
   H(+) + a kanamycin-3-phosphate + ADP <-> kanamycins + ATP  (intracellular)
   Genes: MetaCyc_GC91_1677_MONOMER

386. MNXR24228_i, EC 3.5.1.28
   GlcNAc-1,6-anhMurNAc-L-Ala-γ-D-Glu-DAP-D-Ala + H2O <-> N-acetyl-β-D-glucosamine(anhydrous)-N-acetylmuramate + L-alanyl-gamma-D-glutamyl-meso-diaminopimelate-D-alanine  (intracellular)
   Genes: MetaCyc_GC91_1874_MONOMER

387. MNXR61838_i, EC 5.99.1.3
   ATP + double-stranded DNA <-> a negatively supercoiled DNA + ADP + phosphate  (intracellular)
   Genes: MetaCyc_GC91_1811_MONOMER or MetaCyc_GC91_1812_MONOMER

388. MNXR20040_i, EC 5.99.1.2
   a negatively supercoiled DNA <-> a relaxed DNA  (intracellular)
   Genes: MetaCyc_GC91_1946_MONOMER or MetaCyc_GC91_2244_MONOMER

389. MNXR48354_i, EC 5.4.99.12
   a tRNA pseudouridine38-40 <-> a tRNA uridine38-40  (intracellular)
   Genes: MetaCyc_GC91_2254_MONOMER or MetaCyc_GC91_2253_MONOMER

390. MNXR36979_i, EC 5.1.3.9
   N-acyl-D-glucosamine 6-phosphate <-> an N-acyl-D-mannosamine 6-phosphate  (intracellular)
   Genes: MetaCyc_GC91_1920_MONOMER or MetaCyc_GC91_1921_MONOMER

391. MNXR21669_i, EC 4.2.1.-
   H2O + 5-chloro-4-hydroxy-2-oxopentanoate <-> 5-chloro-5-deoxy-D-ribonate  (intracellular)
   Genes: MetaCyc_GC91_1831_MONOMER

392. MNXR24216_i, EC 3.2.2.20
   3-methyladenine + a DNA containing a purinic site <-> a DNA with alkylated adenine + H2O  (intracellular)
   Genes: MetaCyc_GC91_2172_MONOMER

393. MNXR56429_i, EC 3.1.3.3
   H(+) + serine zwitterion + phosphate <-> H(+) + O-phosphonatooxyserine(2-) + H2O  (intracellular)
   Genes: MetaCyc_GC91_2154_MONOMER

394. MNXR5448_i, EC 2.7.1.16
   H(+) + ADP + L-ribulose 5-phosphate(2-) <-> ATP + L-ribulose  (intracellular)

395. MNXR5440_i, EC 5.3.1.4
   L-ribulose <-> L-arabinopyranose  (intracellular)

396. MNXR24138_i, EC 4.2.99.18
   a DNA containing a apyrimidinic site <-> a damaged DNA pyrimidine  (intracellular)
   Genes: MetaCyc_GC91_1932_MONOMER

397. MNXR20567_i, EC 2.7.1.59
   H(+) + N-acetyl-D-glucosamine 6-phosphate + ADP <-> N-acetyl-beta-D-glucosamine + ATP  (intracellular)

398. MNXR62026_i, EC 2.1.2.9
   (6S)-5,6,7,8-tetrahydrofolate + N-formylmethionyl-tRNA(fMet) <-> 10-formyltetrahydrofolate(2-) + L-methionyl-tRNA(fMet)  (intracellular)
   Genes: MetaCyc_GC91_1747_MONOMER

399. MNXR24018_i
   a ThiI sulfur-carrier protein + a ThiS-ThiF acyl-disulfide <-> a ThiF protein + a ThiS-ThiI acyl-disulfide  (intracellular)

400. MNXR23916_i
   a 3-amino-8-[(2E)-2,4-dimethyl-5-oxohex-2-enoyl]-5,7-dihydroxy-6-methyl-1,4,5,6-tetrahydronaphthalene-1,4-dione -[PKS-acp] <-> a 8-(3-amino-5-hydroxyphenyl)-8-hydroxy-3,7-dimethyloctane-2,4,6-trione -[PKS-acp]  (intracellular)

401. MNXR61487_i, EC 2.1.1.63
   a DNA containing 6-O-methylguanine + peptidyl-cysteine <-> DNA (without 6-O-methylguanine) + a protein-S-methyl-L-cysteine  (intracellular)
   Genes: MetaCyc_GC91_1091_MONOMER

402. BIOMASS_REACTION
   glycine + L-tyrosine zwitterion + L-aspartate(1-) + L-lysinium(1+) + L-threonine zwitterion + L-isoleucine zwitterion + L-leucine zwitterion + L-valine zwitterion + L-argininium(1+) + L-asparagine zwitterion + glutamate(1-) + L-glutamine zwitterion + L-proline + L-histidine zwitterion + L-alanine zwitterion + L-serine + L-cysteine zwitterion + L-methionine zwitterion + L-phenylalanine + L-tryptophan zwitterion + AMP + GMP(3-) + CMP + UMP(2-) + dAMP + dGMP(2-) + dCMP(2-) + dTMP + glycogen + ATP -> ADP + phosphate + biomass  (biomass)

403. MNXR19827_i, EC 3.4.11.-, 3.4.11.2, 3.4.21.-
   polypeptide <-> 2 polypeptide  (intracellular)
   Genes: MetaCyc_GC91_1100_MONOMER or MetaCyc_GC91_1825_MONOMER or MetaCyc_GC91_1962_MONOMER

404. MNXR24448_i, EC 2.3.1.-
   arabinogalactan-trans-keto-mycolate + alpha,alpha-trehalose <-> a mycobacterial arabinogalactan + trehalose-trans-keto-mono-mycolate  (intracellular)

405. MNXR24447_i, EC 2.3.1.-
   arabinogalactan-cis-keto-mycolate + alpha,alpha-trehalose <-> a mycobacterial arabinogalactan + trehalose-cis-keto-mono-mycolate  (intracellular)

406. MNXR24446_i, EC 2.3.1.-
   arabinogalactan-trans-methoxy-mycolate + alpha,alpha-trehalose <-> a mycobacterial arabinogalactan + trehalose-trans-methoxy-mono-mycolate  (intracellular)

407. MNXR24445_i, EC 2.3.1.-
   arabinogalactan-cis-methoxy-mycolate + alpha,alpha-trehalose <-> a mycobacterial arabinogalactan + trehalose-cis-methoxy-mono-mycolate  (intracellular)

408. MNXR24444_i, EC 2.3.1.-
   alpha,alpha'-trehalose 6-mycolate + a mycobacterial arabinogalactan <-> mycolyl-arabinogalactan-peptidoglycan complex + alpha,alpha-trehalose  (intracellular)

409. MNXR20759_i, EC 5.3.2.5
   H(+) + 5-(methylsulfanyl)-2,3-dioxopentyl phosphate(2-) <-> 5-(methylsulfanyl)-2,3-dioxopentyl phosphate(2-)  (intracellular)

410. ATP:protein phosphotransferase, EC 2.7.1.13, 2.7.11.1, 2.7.11.10, 2.7.11.11, 2.7.11.12, 2.7.11.13, 2.7.11.17, 2.7.11.21, 2.7.11.22, 2.7.11.24, 2.7.11.25, 2.7.11.30, 2.7.11.8, 2.7.11.9, 2.7.12.1, 2.7.12.2
   ATP + protein polypeptide chain <-> a phosphoprotein + ADP  (intracellular)
   Genes: MetaCyc_GC91_519_MONOMER or MetaCyc_GC91_1267_MONOMER or MetaCyc_GC91_1822_MONOMER

411. Phosphoprotein phosphohydrolase, EC 3.1.3.16
   H2O + a phosphoprotein <-> protein polypeptide chain + phosphate  (intracellular)
   Genes: MetaCyc_GC91_2001_MONOMER